A KEGG organism pathway
Organism: Zhongshania aliphaticivorans (Prokaryotes > Bacteria > other Gammaproteobacteria > Zhongshania)
Projected from a reference pathway through KEGG orthologs, so not all of it need apply to this organism.
Only part of this genome's gene assignments is listed here. (part 3 of 8)

Reaction sequence 17
Step 1: Phosphoenolpyruvate + D-Erythrose 4-phosphate <=> 2-Dehydro-3-deoxy-D-arabino-heptonate 7-phosphate. Phosphoenolpyruvate + D-Erythrose 4-phosphate + H2O <=> 2-Dehydro-3-deoxy-D-arabino-heptonate 7-phosphate + Orthophosphate (R01826, EC 2.5.1.54). Catalysed by 3-deoxy-7-phosphoheptulonate synthase: AZF00_09275; 3-deoxy-7-phosphoheptulonate synthase: AZF00_07910.
Step 2: 2-Dehydro-3-deoxy-D-arabino-heptonate 7-phosphate <=> 3-Dehydroquinate. 2-Dehydro-3-deoxy-D-arabino-heptonate 7-phosphate <=> 3-Dehydroquinate + Orthophosphate (R03083, EC 4.2.3.4). Catalysed by 3-dehydroquinate synthase: AZF00_04305.
Step 3: 3-Dehydroquinate <=> 3-Dehydroshikimate. 3-Dehydroquinate <=> 3-Dehydroshikimate + H2O (R03084, EC 4.2.1.10). Catalysed by 3-dehydroquinate dehydratase II: AZF00_04975.
Step 4: 3-Dehydroshikimate <=> Shikimate. Shikimate + NADP+ <=> 3-Dehydroshikimate + NADPH + H+ (R02413, EC 1.1.1.25). Catalysed by shikimate dehydrogenase: aroE (AZF00_00015).
Step 5: Shikimate <=> Shikimate 3-phosphate. ATP + Shikimate <=> ADP + Shikimate 3-phosphate (R02412, EC 2.7.1.71). Catalysed by shikimate kinase: aroK (AZF00_04300), AZF00_04540.
Step 6: Shikimate 3-phosphate <=> 5-O-(1-Carboxyvinyl)-3-phosphoshikimate. Phosphoenolpyruvate + Shikimate 3-phosphate <=> Orthophosphate + 5-O-(1-Carboxyvinyl)-3-phosphoshikimate (R03460, EC 2.5.1.19). Catalysed by 3-phosphoshikimate 1-carboxyvinyltransferase: AZF00_06545.
Step 7: 5-O-(1-Carboxyvinyl)-3-phosphoshikimate <=> Chorismate. 5-O-(1-Carboxyvinyl)-3-phosphoshikimate <=> Chorismate + Orthophosphate (R01714, EC 4.2.3.5). Catalysed by chorismate synthase: AZF00_09760.

Reaction sequence 18
Step 1: D-Erythrose 4-phosphate <=> 4-Phospho-D-erythronate. D-Erythrose 4-phosphate + NAD+ + H2O <=> 4-Phospho-D-erythronate + NADH + H+ (R01825, EC 1.2.1.72). Catalysed by D-erythrose 4-phosphate dehydrogenase: gapA (AZF00_01340).
Step 2: 4-Phospho-D-erythronate <=> 2-Oxo-3-hydroxy-4-phosphobutanoate. 4-Phospho-D-erythronate + NAD+ <=> 2-Oxo-3-hydroxy-4-phosphobutanoate + NADH + H+ (R04210, EC 1.1.1.290). Catalysed by erythronate-4-phosphate dehydrogenase: AZF00_09700.
Step 3: 2-Oxo-3-hydroxy-4-phosphobutanoate <=> O-Phospho-4-hydroxy-L-threonine. O-Phospho-4-hydroxy-L-threonine + 2-Oxoglutarate <=> 2-Oxo-3-hydroxy-4-phosphobutanoate + L-Glutamate (R05085, EC 2.6.1.52). Catalysed by phosphoserine aminotransferase: AZF00_06525.
Step 4: O-Phospho-4-hydroxy-L-threonine <=> 2-Amino-3-oxo-4-phosphonooxybutyrate. O-Phospho-4-hydroxy-L-threonine + NAD+ <=> 2-Amino-3-oxo-4-phosphonooxybutyrate + NADH + H+ (R05681, EC 1.1.1.262). Catalysed by 4-hydroxythreonine-4-phosphate dehydrogenase: pdxA (AZF00_13695).
Step 5: 2-Amino-3-oxo-4-phosphonooxybutyrate <=> 3-Amino-2-oxopropyl phosphate. 2-Amino-3-oxo-4-phosphonooxybutyrate <=> 3-Amino-2-oxopropyl phosphate + CO2 (R07406, EC 1.1.1.262). Catalysed by 4-hydroxythreonine-4-phosphate dehydrogenase: pdxA.
Step 6: 3-Amino-2-oxopropyl phosphate <=> Pyridoxine phosphate. 3-Amino-2-oxopropyl phosphate + 1-Deoxy-D-xylulose 5-phosphate <=> Pyridoxine phosphate + Orthophosphate + 2 H2O (R05838, EC 2.6.99.2). Catalysed by pyridoxine 5-phosphate synthase: AZF00_10045.
Step 7: Pyridoxine phosphate <=> Pyridoxal phosphate. Pyridoxine phosphate + Oxygen <=> Hydrogen peroxide + Pyridoxal phosphate (R00278, EC 1.4.3.5). Catalysed by pyridoxamine 5'-phosphate oxidase: AZF00_00725.

Reaction sequence 19
Step 1: D-Fructose 6-phosphate <=> D-Glucosamine 6-phosphate. L-Glutamine + D-Fructose 6-phosphate <=> L-Glutamate + D-Glucosamine 6-phosphate (R00768, EC 2.6.1.16). Catalysed by glutamine---fructose-6-phosphate transaminase (isomerizing): AZF00_10750, AZF00_18605.
Step 2: D-Glucosamine 6-phosphate <=> alpha-D-Glucosamine 1-phosphate. alpha-D-Glucosamine 1-phosphate <=> D-Glucosamine 6-phosphate (R02060, EC 5.4.2.10). Catalysed by phosphoglucosamine mutase: glmM (AZF00_03450).
Step 3: alpha-D-Glucosamine 1-phosphate <=> N-Acetyl-alpha-D-glucosamine 1-phosphate. Acetyl-CoA + alpha-D-Glucosamine 1-phosphate <=> CoA + N-Acetyl-alpha-D-glucosamine 1-phosphate (R05332, EC 2.3.1.157). Catalysed by bifunctional UDP-N-acetylglucosamine pyrophosphorylase / glucosamine-1-phosphate N-acetyltransferase: glmU (AZF00_18610).
Step 4: N-Acetyl-alpha-D-glucosamine 1-phosphate <=> UDP-N-acetyl-alpha-D-glucosamine. UTP + N-Acetyl-alpha-D-glucosamine 1-phosphate <=> Diphosphate + UDP-N-acetyl-alpha-D-glucosamine (R00416, EC 2.7.7.23). Catalysed by bifunctional UDP-N-acetylglucosamine pyrophosphorylase / glucosamine-1-phosphate N-acetyltransferase: glmU.
Step 5: UDP-N-acetyl-alpha-D-glucosamine <=> UDP-N-acetyl-3-(1-carboxyvinyl)-D-glucosamine. Phosphoenolpyruvate + UDP-N-acetyl-alpha-D-glucosamine <=> UDP-N-acetyl-3-(1-carboxyvinyl)-D-glucosamine + Orthophosphate (R00660, EC 2.5.1.7). Catalysed by UDP-N-acetylglucosamine 1-carboxyvinyltransferase: AZF00_14705.
Step 6: UDP-N-acetyl-3-(1-carboxyvinyl)-D-glucosamine <=> UDP-N-acetylmuramate. UDP-N-acetylmuramate + NAD+ <=> UDP-N-acetyl-3-(1-carboxyvinyl)-D-glucosamine + NADH + H+ (R03191, EC 1.3.1.98). Catalysed by UDP-N-acetylmuramate dehydrogenase: AZF00_07970. Alternatively: UDP-N-acetylmuramate + NADP+ <=> UDP-N-acetyl-3-(1-carboxyvinyl)-D-glucosamine + NADPH + H+ (R03192, EC 1.3.1.98). Catalysed by UDP-N-acetylmuramate dehydrogenase: AZF00_07970.

Reaction sequence 20
Step 1: Chorismate <=> Anthranilate. Chorismate + Ammonia <=> Anthranilate + Pyruvate + H2O (R00985, EC 4.1.3.27). Catalysed by anthranilate synthase component I: AZF00_04890; anthranilate synthase component II: AZF00_04895. Alternatively: Chorismate + L-Glutamine <=> Anthranilate + Pyruvate + L-Glutamate (R00986, EC 4.1.3.27). Catalysed by anthranilate synthase component I: AZF00_04890; anthranilate synthase component II: AZF00_04895.
Step 2: Anthranilate <=> N-(5-Phospho-D-ribosyl)anthranilate. N-(5-Phospho-D-ribosyl)anthranilate + Diphosphate <=> Anthranilate + 5-Phospho-alpha-D-ribose 1-diphosphate (R01073, EC 2.4.2.18). Catalysed by anthranilate phosphoribosyltransferase: trpD (AZF00_04900).
Step 3: N-(5-Phospho-D-ribosyl)anthranilate <=> 1-(2-Carboxyphenylamino)-1-deoxy-D-ribulose 5-phosphate (R03509, EC 5.3.1.24). Catalysed by phosphoribosylanthranilate isomerase: AZF00_10530.
Step 4: 1-(2-Carboxyphenylamino)-1-deoxy-D-ribulose 5-phosphate <=> Indoleglycerol phosphate. 1-(2-Carboxyphenylamino)-1-deoxy-D-ribulose 5-phosphate <=> Indoleglycerol phosphate + CO2 + H2O (R03508, EC 4.1.1.48). Catalysed by indole-3-glycerol phosphate synthase: trpC (AZF00_04905).
Step 5: Indoleglycerol phosphate <=> L-Tryptophan. L-Serine + Indoleglycerol phosphate <=> L-Tryptophan + D-Glyceraldehyde 3-phosphate + H2O (R02722, EC 4.2.1.20). Catalysed by tryptophan synthase alpha chain: AZF00_10520; tryptophan synthase beta chain: AZF00_10525.

Reaction sequence 21
Step 1: L-Glutamate <=> N-Acetyl-L-glutamate. Acetyl-CoA + L-Glutamate <=> CoA + N-Acetyl-L-glutamate (R00259, EC 2.3.1.1). Catalysed by glutamate N-acetyltransferase / amino-acid N-acetyltransferase: argJ (AZF00_14520); amino-acid N-acetyltransferase: AZF00_17320.
Step 2: N-Acetyl-L-glutamate <=> N-Acetyl-L-glutamate 5-phosphate. ATP + N-Acetyl-L-glutamate <=> ADP + N-Acetyl-L-glutamate 5-phosphate (R02649, EC 2.7.2.8). Catalysed by acetylglutamate kinase: AZF00_17710.
Step 3: N-Acetyl-L-glutamate 5-phosphate <=> N-Acetyl-L-glutamate 5-semialdehyde. N-Acetyl-L-glutamate 5-semialdehyde + Orthophosphate + NADP+ <=> N-Acetyl-L-glutamate 5-phosphate + NADPH + H+ (R03443, EC 1.2.1.38). Catalysed by N-acetyl-gamma-glutamyl-phosphate reductase: AZF00_01985.
Step 4: N-Acetyl-L-glutamate 5-semialdehyde <=> N-Acetylornithine. N-Acetylornithine + 2-Oxoglutarate <=> N-Acetyl-L-glutamate 5-semialdehyde + L-Glutamate (R02283, EC 2.6.1.11). Catalysed by acetylornithine/N-succinyldiaminopimelate aminotransferase: AZF00_15495.
Step 5: N-Acetylornithine <=> L-Ornithine. N-Acetylornithine + H2O <=> Acetate + L-Ornithine (R00669, EC 3.5.1.16). Catalysed by acetylornithine deacetylase: AZF00_17635. Alternatively: N-Acetylornithine + L-Glutamate <=> L-Ornithine + N-Acetyl-L-glutamate (R02282, EC 2.3.1.35). Catalysed by glutamate N-acetyltransferase / amino-acid N-acetyltransferase: argJ.

Reaction sequence 22
Step 1: Acetyl-CoA + Oxaloacetate <=> Citrate. Reaction R00351 (gltA), as in step 1 of reaction sequence 3.
Step 2: Citrate <=> cis-Aconitate. Reaction R01325 (AZF00_10165, AZF00_11885), as in step 2 of reaction sequence 3.
Step 3: cis-Aconitate <=> Isocitrate. Reaction R01900 (AZF00_10165, AZF00_11885), as in step 2 of reaction sequence 3.
Step 4: Isocitrate <=> Glyoxylate. Isocitrate <=> Succinate + Glyoxylate (R00479, EC 4.1.3.1). Catalysed by isocitrate/methylisocitrate lyase: AZF00_01840.
Step 5: Acetyl-CoA + Glyoxylate <=> (S)-Malate. (S)-Malate + CoA <=> Acetyl-CoA + H2O + Glyoxylate (R00472, EC 2.3.3.9). Catalysed by malate synthase: AZF00_01845.
Step 6: (S)-Malate <=> Oxaloacetate. Reaction R00342 (AZF00_10720), as in step 10 of reaction sequence 3.

Reaction sequence 23
Step 1: L-Aspartate <=> 4-Phospho-L-aspartate. Reaction R00480 (AZF00_00240, AZF00_06335), as in step 1 of reaction sequence 8.
Step 2: 4-Phospho-L-aspartate <=> L-Aspartate 4-semialdehyde. Reaction R02291 (AZF00_10545, AZF00_10550), as in step 2 of reaction sequence 8.
Step 3: L-Aspartate 4-semialdehyde <=> L-Homoserine. L-Homoserine + NAD+ <=> L-Aspartate 4-semialdehyde + NADH + H+ (R01773, EC 1.1.1.3). Catalysed by homoserine dehydrogenase: AZF00_10295. Alternatively: L-Homoserine + NADP+ <=> L-Aspartate 4-semialdehyde + NADPH + H+ (R01775, EC 1.1.1.3). Catalysed by homoserine dehydrogenase: AZF00_10295.
Step 4: L-Homoserine <=> O-Phospho-L-homoserine. ATP + L-Homoserine <=> ADP + O-Phospho-L-homoserine (R01771, EC 2.7.1.39). Catalysed by phosphoserine / homoserine phosphotransferase: thrH (AZF00_08125).
Step 5: O-Phospho-L-homoserine <=> L-Threonine. O-Phospho-L-homoserine + H2O <=> L-Threonine + Orthophosphate (R01466, EC 4.2.3.1). Catalysed by threonine synthase: AZF00_10290.

Reaction sequence 24
Step 1: IMP <=> Xanthosine 5'-phosphate. IMP + NAD+ + H2O <=> Xanthosine 5'-phosphate + NADH + H+ (R01130, EC 1.1.1.205). Catalysed by IMP dehydrogenase: AZF00_10240.
Step 2: Xanthosine 5'-phosphate <=> GMP. ATP + Xanthosine 5'-phosphate + Ammonia <=> AMP + Diphosphate + GMP (R01230, EC 6.3.5.2). Catalysed by GMP synthase (glutamine-hydrolysing): guaA (AZF00_10235). Alternatively: ATP + Xanthosine 5'-phosphate + L-Glutamine + H2O <=> AMP + Diphosphate + GMP + L-Glutamate (R01231, EC 6.3.5.2). Catalysed by GMP synthase (glutamine-hydrolysing): guaA.
Step 3: GMP <=> GDP. ATP + GMP <=> ADP + GDP (R00332, EC 2.7.4.8). Catalysed by guanylate kinase: gmk (AZF00_17965).
Step 4: GDP <=> GTP. ATP + GDP <=> ADP + GTP (R00330, EC 2.7.4.6). Catalysed by nucleoside-diphosphate kinase: AZF00_12360.

Reaction sequence 25
Step 1: UMP <=> UDP. ATP + UMP <=> ADP + UDP (R00158, EC 2.7.4.22). Catalysed by uridylate kinase: AZF00_12485.
Step 2: UDP <=> UTP. ATP + UDP <=> ADP + UTP (R00156, EC 2.7.4.6). Catalysed by nucleoside-diphosphate kinase: AZF00_12360.
Step 3: UTP <=> CTP. ATP + UTP + Ammonia <=> ADP + Orthophosphate + CTP (R00571, EC 6.3.4.2). Catalysed by CTP synthase: pyrG (AZF00_07420). Alternatively: ATP + UTP + L-Glutamine + H2O <=> ADP + Orthophosphate + CTP + L-Glutamate (R00573, EC 6.3.4.2). Catalysed by CTP synthase: pyrG.
Step 4: CTP <=> CDP. ATP + CDP <=> ADP + CTP (R00570, EC 2.7.4.6). Catalysed by nucleoside-diphosphate kinase: AZF00_12360.

Reaction sequence 26
Step 1: L-Aspartate <=> 4-Phospho-L-aspartate. Reaction R00480 (AZF00_00240, AZF00_06335), as in step 1 of reaction sequence 8.
Step 2: 4-Phospho-L-aspartate <=> L-Aspartate 4-semialdehyde. Reaction R02291 (AZF00_10545, AZF00_10550), as in step 2 of reaction sequence 8.
Step 3: L-Aspartate 4-semialdehyde <=> L-2,4-Diaminobutanoate. L-Glutamate + L-Aspartate 4-semialdehyde <=> 2-Oxoglutarate + L-2,4-Diaminobutanoate (R06977, EC 2.6.1.76). Catalysed by diaminobutyrate-2-oxoglutarate transaminase: AZF00_00230, AZF00_06175.
Step 4: L-2,4-Diaminobutanoate <=> N(gamma)-Acetyldiaminobutyrate. L-2,4-Diaminobutanoate + Acetyl-CoA <=> N(gamma)-Acetyldiaminobutyrate + CoA (R06978, EC 2.3.1.178). Catalysed by L-2,4-diaminobutyric acid acetyltransferase: AZF00_00225.
Step 5: N(gamma)-Acetyldiaminobutyrate <=> Ectoine. N(gamma)-Acetyldiaminobutyrate <=> H2O + Ectoine (R06979, EC 4.2.1.108). Catalysed by L-ectoine synthase: AZF00_00235.

Reaction sequence 27
Step 1: L-Aspartate <=> Iminoaspartate. L-Aspartate + Oxygen <=> Iminoaspartate + Hydrogen peroxide (R00481, EC 1.4.3.16). Catalysed by L-aspartate oxidase: AZF00_07160.
Step 2: Iminoaspartate <=> Quinolinate. Quinolinate + 2 H2O + Orthophosphate <=> Iminoaspartate + Glycerone phosphate (R04292, EC 2.5.1.72). Catalysed by quinolinate synthase: AZF00_05785.
Step 3: Quinolinate <=> Nicotinate D-ribonucleotide. Nicotinate D-ribonucleotide + Diphosphate + CO2 <=> Quinolinate + 5-Phospho-alpha-D-ribose 1-diphosphate (R03348, EC 2.4.2.19). Catalysed by nicotinate-nucleotide pyrophosphorylase (carboxylating): AZF00_14475.
Step 4: Nicotinate D-ribonucleotide <=> Deamino-NAD+. ATP + Nicotinate D-ribonucleotide <=> Diphosphate + Deamino-NAD+ (R03005, EC 2.7.7.18). Catalysed by nicotinate-nucleotide adenylyltransferase: AZF00_15060.
Step 5: Deamino-NAD+ <=> NAD+. ATP + Deamino-NAD+ + L-Glutamine + H2O <=> AMP + Diphosphate + NAD+ + L-Glutamate (R00257, EC 6.3.5.1). Catalysed by NAD+ synthase (glutamine-hydrolysing): AZF00_14160.

Reaction sequence 28
Step 1: L-Valine <=> 3-Methyl-2-oxobutanoic acid. Reaction R01214 (AZF00_17610), as in step 5 of reaction sequence 6.
Step 2: 3-Methyl-2-oxobutanoic acid <=> 2-Dehydropantoate. 5,10-Methylenetetrahydrofolate + 3-Methyl-2-oxobutanoic acid + H2O <=> Tetrahydrofolate + 2-Dehydropantoate (R01226, EC 2.1.2.11). Catalysed by 3-methyl-2-oxobutanoate hydroxymethyltransferase: panB (AZF00_01900).
Step 3: 2-Dehydropantoate <=> (R)-Pantoate. (R)-Pantoate + NADP+ <=> 2-Dehydropantoate + NADPH + H+ (R02472, EC 1.1.1.169). Catalysed by 2-dehydropantoate 2-reductase: AZF00_13595, AZF00_14380.
Step 4: New starting compound: L-Aspartate <=> beta-Alanine. L-Aspartate <=> beta-Alanine + CO2 (R00489, EC 4.1.1.11). Catalysed by aspartate 1-decarboxylase: AZF00_01890.
Step 5: (R)-Pantoate + beta-Alanine <=> Pantothenate. ATP + (R)-Pantoate + beta-Alanine <=> AMP + Diphosphate + Pantothenate (R02473, EC 6.3.2.1). Catalysed by pantoate--beta-alanine ligase: AZF00_01895.

Reaction sequence 29
Step 1: D-Fructose 6-phosphate + D-Glyceraldehyde 3-phosphate <=> D-Erythrose 4-phosphate + D-Xylulose 5-phosphate (R01067, EC 2.2.1.1). Catalysed by transketolase: AZF00_01335.
Step 2: D-Erythrose 4-phosphate + D-Fructose 6-phosphate <=> Sedoheptulose 7-phosphate + D-Glyceraldehyde 3-phosphate. Sedoheptulose 7-phosphate + D-Glyceraldehyde 3-phosphate <=> D-Erythrose 4-phosphate + D-Fructose 6-phosphate (R08575, EC 2.2.1.2). Catalysed by transaldolase: AZF00_07655.
Step 3: Sedoheptulose 7-phosphate + D-Glyceraldehyde 3-phosphate <=> D-Ribose 5-phosphate + D-Xylulose 5-phosphate (R01641, EC 2.2.1.1). Catalysed by transketolase: AZF00_01335.
Step 4: D-Xylulose 5-phosphate <=> D-Ribulose 5-phosphate. D-Ribulose 5-phosphate <=> D-Xylulose 5-phosphate (R01529, EC 5.1.3.1). Catalysed by ribulose-phosphate 3-epimerase: AZF00_13670.
Step 5: D-Ribulose 5-phosphate <=> D-Ribose 5-phosphate. D-Ribose 5-phosphate <=> D-Ribulose 5-phosphate (R01056, EC 5.3.1.6). Catalysed by ribose 5-phosphate isomerase A: AZF00_16630.

Reaction sequence 30
Step 1: Pantothenate <=> D-4'-Phosphopantothenate. ATP + Pantothenate <=> ADP + D-4'-Phosphopantothenate (R03018, EC 2.7.1.33). Catalysed by type III pantothenate kinase: AZF00_02040.
Step 2: D-4'-Phosphopantothenate <=> (R)-4'-Phosphopantothenoyl-L-cysteine. CTP + D-4'-Phosphopantothenate + L-Cysteine <=> CMP + Diphosphate + (R)-4'-Phosphopantothenoyl-L-cysteine (R04231, EC 6.3.2.5). Catalysed by phosphopantothenoylcysteine decarboxylase / phosphopantothenate---cysteine ligase: AZF00_17700.
Step 3: (R)-4'-Phosphopantothenoyl-L-cysteine <=> Pantetheine 4'-phosphate. (R)-4'-Phosphopantothenoyl-L-cysteine <=> Pantetheine 4'-phosphate + CO2 (R03269, EC 4.1.1.36). Catalysed by phosphopantothenoylcysteine decarboxylase / phosphopantothenate---cysteine ligase: AZF00_17700.
Step 4: Pantetheine 4'-phosphate <=> Dephospho-CoA. ATP + Pantetheine 4'-phosphate <=> Diphosphate + Dephospho-CoA (R03035, EC 2.7.7.3). Catalysed by pantetheine-phosphate adenylyltransferase: AZF00_01040.
Step 5: Dephospho-CoA <=> CoA. ATP + Dephospho-CoA <=> ADP + CoA (R00130, EC 2.7.1.24). Catalysed by dephospho-CoA kinase: AZF00_14505.

Reaction sequence 31
Step 1: Pimeloyl-[acyl-carrier protein] <=> 8-Amino-7-oxononanoate. Pimeloyl-[acyl-carrier protein] + L-Alanine <=> 8-Amino-7-oxononanoate + Acyl-carrier protein + CO2 (R10124, EC 2.3.1.47). Catalysed by 8-amino-7-oxononanoate synthase: AZF00_04425.
Step 2: New starting compound: Pimeloyl-CoA <=> 8-Amino-7-oxononanoate. Pimeloyl-CoA + L-Alanine <=> 8-Amino-7-oxononanoate + CoA + CO2 (R03210, EC 2.3.1.47). Catalysed by 8-amino-7-oxononanoate synthase: AZF00_04425.
Step 3: 8-Amino-7-oxononanoate <=> 7,8-Diaminononanoate. S-Adenosyl-L-methionine + 8-Amino-7-oxononanoate <=> S-Adenosyl-4-methylthio-2-oxobutanoate + 7,8-Diaminononanoate (R03231, EC 2.6.1.62). Catalysed by adenosylmethionine---8-amino-7-oxononanoate aminotransferase: AZF00_10855.
Step 4: 7,8-Diaminononanoate <=> Dethiobiotin. ATP + 7,8-Diaminononanoate + CO2 <=> ADP + Orthophosphate + Dethiobiotin (R03182, EC 6.3.3.3). Catalysed by dethiobiotin synthetase: AZF00_04450.
Step 5: Dethiobiotin <=> Biotin. Dethiobiotin + Sulfur donor + 2 S-Adenosyl-L-methionine + 2 e- + 2 H+ <=> Biotin + 2 L-Methionine + 2 5'-Deoxyadenosine (R01078, EC 2.8.1.6). Catalysed by biotin synthase: AZF00_04420.

Reaction sequence 32
Step 1: GTP <=> (8S)-3',8-Cyclo-7,8-dihydroguanosine 5'-triphosphate. GTP + S-Adenosyl-L-methionine + Reduced acceptor <=> (8S)-3',8-Cyclo-7,8-dihydroguanosine 5'-triphosphate + 5'-Deoxyadenosine + L-Methionine + Acceptor (R09394, EC 4.1.99.22). Catalysed by GTP 3',8-cyclase: AZF00_00460.
Step 2: (8S)-3',8-Cyclo-7,8-dihydroguanosine 5'-triphosphate <=> Precursor Z. (8S)-3',8-Cyclo-7,8-dihydroguanosine 5'-triphosphate + H2O <=> Precursor Z + Diphosphate (R11372, EC 4.6.1.17). Catalysed by cyclic pyranopterin monophosphate synthase: moaC (AZF00_08030).
Step 3: Precursor Z <=> Molybdopterin. Precursor Z + 2 Thiocarboxy-[sulfur-carrier protein] <=> Molybdopterin + 2 Sulfur-carrier protein (R09395, EC 2.8.1.12). Catalysed by molybdopterin synthase catalytic subunit: AZF00_08040.
Step 4: Molybdopterin <=> Adenylated molybdopterin. ATP + Molybdopterin <=> Diphosphate + Adenylated molybdopterin (R09726, EC 2.7.7.75). Catalysed by molybdopterin adenylyltransferase: AZF00_02290.
Step 5: Adenylated molybdopterin <=> Molybdoenzyme molybdenum cofactor. Adenylated molybdopterin + Molybdate <=> Molybdoenzyme molybdenum cofactor + AMP + H2O (R09735, EC 2.10.1.1). Catalysed by molybdopterin molybdotransferase: AZF00_02295.

Reaction sequence 33
Step 1: IMP <=> N6-(1,2-Dicarboxyethyl)-AMP. GTP + IMP + L-Aspartate <=> GDP + Orthophosphate + N6-(1,2-Dicarboxyethyl)-AMP (R01135, EC 6.3.4.4). Catalysed by adenylosuccinate synthase: AZF00_03665.
Step 2: N6-(1,2-Dicarboxyethyl)-AMP <=> AMP. N6-(1,2-Dicarboxyethyl)-AMP <=> Fumarate + AMP (R01083, EC 4.3.2.2). Catalysed by adenylosuccinate lyase: AZF00_08285.
Step 3: AMP <=> ADP. ATP + AMP <=> 2 ADP (R00127, EC 2.7.4.3). Catalysed by adenylate kinase: AZF00_07240.
Step 4: ADP <=> ATP. ATP + NDP <=> ADP + Nucleoside triphosphate (R00331, EC 2.7.4.6). Catalysed by nucleoside-diphosphate kinase: AZF00_12360.

Reaction sequence 34
Step 1: D-Ribulose 5-phosphate <=> D-Arabinose 5-phosphate. D-Arabinose 5-phosphate <=> D-Ribulose 5-phosphate (R01530, EC 5.3.1.13). Catalysed by arabinose-5-phosphate isomerase: AZF00_14720.
Step 2: D-Arabinose 5-phosphate <=> 3-Deoxy-D-manno-octulosonate 8-phosphate. 3-Deoxy-D-manno-octulosonate 8-phosphate + Orthophosphate <=> Phosphoenolpyruvate + D-Arabinose 5-phosphate + H2O (R03254, EC 2.5.1.55). Catalysed by 2-dehydro-3-deoxyphosphooctonate aldolase (KDO 8-P synthase): AZF00_07425.
Step 3: 3-Deoxy-D-manno-octulosonate 8-phosphate <=> 3-Deoxy-D-manno-octulosonate. 3-Deoxy-D-manno-octulosonate 8-phosphate + H2O <=> 3-Deoxy-D-manno-octulosonate + Orthophosphate (R03350, EC 3.1.3.45). Catalysed by 3-deoxy-D-manno-octulosonate 8-phosphate phosphatase (KDO 8-P phosphatase): AZF00_14725.
Step 4: 3-Deoxy-D-manno-octulosonate <=> CMP-3-deoxy-D-manno-octulosonate. CTP + 3-Deoxy-D-manno-octulosonate <=> Diphosphate + CMP-3-deoxy-D-manno-octulosonate (R03351, EC 2.7.7.38). Catalysed by 3-deoxy-manno-octulosonate cytidylyltransferase (CMP-KDO synthetase): AZF00_07960.

Reaction sequence 35
Step 1: beta-D-Glucose 6-phosphate <=> D-Glucono-1,5-lactone 6-phosphate. beta-D-Glucose 6-phosphate + NADP+ <=> D-Glucono-1,5-lactone 6-phosphate + NADPH + H+ (R02736, EC 1.1.1.363, 1.1.1.49). Catalysed by glucose-6-phosphate 1-dehydrogenase: AZF00_05855, AZF00_13045.
Step 2: D-Glucono-1,5-lactone 6-phosphate <=> 6-Phospho-D-gluconate. D-Glucono-1,5-lactone 6-phosphate + H2O <=> 6-Phospho-D-gluconate (R02035, EC 3.1.1.31). Catalysed by 6-phosphogluconolactonase: AZF00_05850, AZF00_13040.
Step 3: 6-Phospho-D-gluconate <=> 2-Dehydro-3-deoxy-6-phospho-D-gluconate. 6-Phospho-D-gluconate <=> 2-Dehydro-3-deoxy-6-phospho-D-gluconate + H2O (R02036, EC 4.2.1.12). Catalysed by phosphogluconate dehydratase: AZF00_05680, AZF00_13050.
Step 4: 2-Dehydro-3-deoxy-6-phospho-D-gluconate <=> D-Glyceraldehyde 3-phosphate + Pyruvate (R05605, EC 4.1.2.14). Catalysed by 2-dehydro-3-deoxyphosphogluconate aldolase / (4S)-4-hydroxy-2-oxoglutarate aldolase: AZF00_05845, AZF00_13035.

Reaction sequence 36
Step 1: Glycine + Lipoylprotein <=> [Protein]-S8-aminomethyldihydrolipoyllysine + CO2 (R03425, EC 1.4.4.2). Catalysed by glycine cleavage system P protein (glycine dehydrogenase): AZF00_06280.
Step 2: [Protein]-S8-aminomethyldihydrolipoyllysine + Tetrahydrofolate <=> Dihydrolipoylprotein + 5,10-Methylenetetrahydrofolate + Ammonia (R04125, EC 2.1.2.10). Catalysed by glycine cleavage system T protein (aminomethyltransferase): gcvT (AZF00_09480).
Step 3: Dihydrolipoylprotein <=> Lipoylprotein. Dihydrolipoylprotein + NAD+ <=> Lipoylprotein + NADH + H+ (R03815, EC 1.8.1.4). Catalysed by dihydrolipoyl dehydrogenase: AZF00_09815.
Step 4: From the substrate of step 2: Glycine + Tetrahydrofolate <=> Ammonia + 5,10-Methylenetetrahydrofolate. Glycine + Tetrahydrofolate + NAD+ <=> 5,10-Methylenetetrahydrofolate + Ammonia + CO2 + NADH + H+ (R01221, EC 1.4.1.27). Catalysed by glycine cleavage system P protein (glycine dehydrogenase): AZF00_06280; dihydrolipoyl dehydrogenase: AZF00_09815; glycine cleavage system T protein (aminomethyltransferase): gcvT.

Reaction sequence 37
Step 1: 3-Methyl-2-oxobutanoic acid + Acetyl-CoA <=> alpha-Isopropylmalate. alpha-Isopropylmalate + CoA <=> Acetyl-CoA + 3-Methyl-2-oxobutanoic acid + H2O (R01213, EC 2.3.3.13). Catalysed by 2-isopropylmalate synthase: AZF00_04720, AZF00_05960.
Step 2: alpha-Isopropylmalate => (2R,3S)-3-Isopropylmalate. alpha-Isopropylmalate <=> 2-Isopropylmaleate + H2O (R03968, EC 4.2.1.33). Catalysed by 3-isopropylmalate/(R)-2-methylmalate dehydratase large subunit: AZF00_10565; 3-isopropylmalate/(R)-2-methylmalate dehydratase small subunit: AZF00_10560. Then: (2R,3S)-3-Isopropylmalate <=> 2-Isopropylmaleate + H2O (R04001, EC 4.2.1.33). Catalysed by 3-isopropylmalate/(R)-2-methylmalate dehydratase large subunit: AZF00_10565; 3-isopropylmalate/(R)-2-methylmalate dehydratase small subunit: AZF00_10560.
Step 3: (2R,3S)-3-Isopropylmalate <=> 4-Methyl-2-oxopentanoate. (2R,3S)-3-Isopropylmalate + NAD+ <=> (2S)-2-Isopropyl-3-oxosuccinate + NADH + H+ (R04426, EC 1.1.1.85). Catalysed by 3-isopropylmalate dehydrogenase: AZF00_10555. Then: 4-Methyl-2-oxopentanoate + CO2 <=> (2S)-2-Isopropyl-3-oxosuccinate (R01652). Non-enzymatic.

Reaction sequence 38 (genes listed for only part of it)
Step 1: Acetyl-CoA <=> Malonyl-CoA. ATP + Acetyl-CoA + HCO3- <=> ADP + Orthophosphate + Malonyl-CoA (R00742, EC 6.4.1.2). Catalysed by acetyl-CoA carboxylase, biotin carboxylase subunit: AZF00_01750, AZF00_04965; acetyl-CoA carboxylase carboxyl transferase subunit alpha: AZF00_12415; acetyl-CoA carboxylase carboxyl transferase subunit beta: AZF00_10515; acetyl-CoA carboxylase biotin carboxyl carrier protein: AZF00_04970.
Step 2: Malonyl-CoA <=> Malonyl-[acyl-carrier protein]. Malonyl-CoA + Acyl-carrier protein <=> CoA + Malonyl-[acyl-carrier protein] (R01626, EC 2.3.1.39). Catalysed by [acyl-carrier-protein] S-malonyltransferase: AZF00_09530.
Step 3: From the substrate of step 1: Acetyl-CoA <=> Acetyl-[acyl-carrier protein]. Reaction R01624.
Step 4: Acetyl-[acyl-carrier protein] + Malonyl-[acyl-carrier protein] <=> Acetoacetyl-[acp]. Reaction R04355 (AZF00_02300, AZF00_09515), as in step 1 of reaction sequence 1.
* Alternative to steps 3-4: Acetyl-CoA + Malonyl-[acyl-carrier protein] <=> Acetoacetyl-[acp]. Acetyl-CoA + Malonyl-[acyl-carrier protein] <=> Acetoacetyl-[acp] + CoA + CO2 (R10707, EC 2.3.1.180). Catalysed by 3-oxoacyl-[acyl-carrier-protein] synthase III: AZF00_00575; acetoacetyl-[acyl-carrier protein] synthase: AZF00_06795.

Reaction sequence 39
Step 1: D-Glucose 1-phosphate <=> dTDP-glucose. dTTP + D-Glucose 1-phosphate <=> Diphosphate + dTDP-glucose (R02328, EC 2.7.7.24). Catalysed by glucose-1-phosphate thymidylyltransferase: AZF00_01110, AZF00_02400.
Step 2: dTDP-glucose <=> dTDP-4-oxo-6-deoxy-D-glucose. dTDP-glucose <=> dTDP-4-oxo-6-deoxy-D-glucose + H2O (R06513, EC 4.2.1.46). Catalysed by dTDP-glucose 4,6-dehydratase: AZF00_01100, AZF00_02395.
Step 3: dTDP-4-oxo-6-deoxy-D-glucose <=> dTDP-4-dehydro-beta-L-rhamnose (R06514, EC 5.1.3.13). Catalysed by dTDP-4-dehydrorhamnose 3,5-epimerase: AZF00_01125, AZF00_02405.
Step 4: dTDP-4-dehydro-beta-L-rhamnose <=> dTDP-L-rhamnose. dTDP-L-rhamnose + NADP+ <=> dTDP-4-dehydro-beta-L-rhamnose + NADPH + H+ (R02777, EC 1.1.1.133). Catalysed by dTDP-4-dehydrorhamnose reductase: AZF00_01130, AZF00_02285, AZF00_02410.

Reaction sequence 40
Step 1: Octanoyl-[acp] <=> [Lipoyl-carrier protein E2]-N6-octanoyl-L-lysine. Octanoyl-[acp] + Lipoyl-carrier protein E2 <=> [Lipoyl-carrier protein E2]-N6-octanoyl-L-lysine + Acyl-carrier protein (R12427, EC 2.3.1.181). Catalysed by lipoyl(octanoyl) transferase: AZF00_15015.
Step 2: [Lipoyl-carrier protein E2]-N6-octanoyl-L-lysine <=> Enzyme N6-(dihydrolipoyl)lysine. [Lipoyl-carrier protein E2]-N6-octanoyl-L-lysine + [Fe-S] cluster scaffold protein carrying a [4Fe-4S]2+ cluster + 2 S-Adenosyl-L-methionine + 2 Reduced [2Fe-2S] ferredoxin + 8 H+ <=> Enzyme N6-(dihydrolipoyl)lysine + [Fe-S] cluster scaffold protein + 2 Hydrogen sulfide + 4 Fe2+ + 2 L-Methionine + 2 5'-Deoxyadenosine + 2 Oxidized [2Fe-2S] ferredoxin (R12423, EC 2.8.1.8). Catalysed by lipoyl synthase: AZF00_02550.
Step 3: From the substrate of step 1: Octanoyl-[acp] <=> [Glycine cleavage system H]-N6-octanoyl-L-lysine. Octanoyl-[acp] + Glycine cleavage system H <=> [Glycine cleavage system H]-N6-octanoyl-L-lysine + Acyl-carrier protein (R12428, EC 2.3.1.181). Catalysed by lipoyl(octanoyl) transferase: AZF00_15015.
Step 4: [Glycine cleavage system H]-N6-octanoyl-L-lysine <=> Dihydrolipoylprotein. [Glycine cleavage system H]-N6-octanoyl-L-lysine + [Fe-S] cluster scaffold protein carrying a [4Fe-4S]2+ cluster + 2 S-Adenosyl-L-methionine + 2 Reduced [2Fe-2S] ferredoxin + 8 H+ <=> Dihydrolipoylprotein + [Fe-S] cluster scaffold protein + 2 Hydrogen sulfide + 4 Fe2+ + 2 L-Methionine + 2 5'-Deoxyadenosine + 2 Oxidized [2Fe-2S] ferredoxin (R12424, EC 2.8.1.8). Catalysed by lipoyl synthase: AZF00_02550.

Reaction sequence 41
Step 1: 1,6-Anhydro-N-acetyl-beta-muramate <=> N-Acetylmuramic acid 6-phosphate. ATP + 1,6-Anhydro-N-acetyl-beta-muramate + H2O <=> ADP + N-Acetylmuramic acid 6-phosphate (R12755, EC 2.7.1.170). Catalysed by anhydro-N-acetylmuramic acid kinase: AZF00_01995.
Step 2: N-Acetylmuramic acid 6-phosphate <=> N-Acetylmuramate. N-Acetylmuramic acid 6-phosphate + H2O <=> N-Acetylmuramate + Orthophosphate (R11785, EC 3.1.3.105). Catalysed by N-acetyl-D-muramate 6-phosphate phosphatase: AZF00_06505.
Step 3: N-Acetylmuramate <=> N-Acetylmuramic acid alpha-1-phosphate. N-Acetylmuramate + ATP <=> N-Acetylmuramic acid alpha-1-phosphate + ADP (R11024, EC 2.7.1.221). Catalysed by N-acetylmuramate 1-kinase: AZF00_13680.
Step 4: N-Acetylmuramic acid alpha-1-phosphate <=> UDP-N-acetylmuramate. N-Acetylmuramic acid alpha-1-phosphate + UTP <=> UDP-N-acetylmuramate + Diphosphate (R11025, EC 2.7.7.99). Catalysed by N-acetyl-alpha-D-muramate 1-phosphate uridylyltransferase: AZF00_13675.

This pathway is Metabolic pathways - Zhongshania aliphaticivorans.
KEGG pathway zal01100
